AGORA2 Anaerococcus hydrogenalis DSM 7454: Pyruvate metabolism
Organism: Anaerococcus hydrogenalis DSM 7454
16 reactions and 27 genes.

1. aldehyde dehydrogenase (aminoacetaldehyde, nad[c]) (AACGLYDH), EC 1.2.1.3
   Aminoacetaldehyde + H2O + NAD+ <=> Glycine + 2 H+ + NADH  (cytosol)
   Genes: 561177.4.peg.1647 or (561177.4.peg.1896 and 561177.4.peg.1897 and 561177.4.peg.1898 and 561177.4.peg.1899)

2. acetaldehyde dehydrogenase (acetylating) (ACALD), EC 1.2.1.10
   Acetaldehyde + CoA + NAD+ <=> Acetyl-CoA + H+ + NADH  (cytosol)
   Genes: 561177.4.peg.1476

3. Pyruvate-flavodoxin oxidoreductase (EC 1.2.7.-) (POR4), EC 1.2.7.1
   Acetyl-CoA + CO2 + Reduced ferredoxin <=> CoA + Oxidized ferredoxin + H+ + Pyruvate  (cytosol)
   Genes: 561177.4.peg.1157 or 561177.4.peg.557

4. pyruvate formate lyase (PFL), EC 2.3.1.54
   CoA + Pyruvate => Acetyl-CoA + Formate  (cytosol)
   Genes: (561177.4.peg.867 and 561177.4.peg.868) or (561177.4.peg.880 and 561177.4.peg.881)

5. phosphotransacetylase (PTAr), EC 2.3.1.8
   Acetyl-CoA + phosphate <=> Acetyl phosphate + CoA  (cytosol)
   Genes: 561177.4.peg.1849

6. acetate kinase (ACKr), EC 2.7.2.1
   Acetate + ATP <=> Acetyl phosphate + ADP  (cytosol)
   Genes: 561177.4.peg.185

7. acylphosphatase (2) (ACYP_2), EC 3.6.1.7
   Acetyl phosphate + H2O => Acetate + H+ + phosphate  (cytosol)
   Genes: 561177.4.peg.1642

8. alcohol dehydrogenase (glycerol) (ALCD19), EC 1.1.1.1
   D-Glyceraldehyde + H+ + NADH <=> Glycerol + NAD+  (cytosol)
   Genes: 561177.4.peg.1476 or 561177.4.peg.851

9. alcohol dehydrogenase (butanol) (ALCD4), EC 1.1.1.-
   butanol + NAD+ <=> Butanal + H+ + NADH  (cytosol)
   Genes: 561177.4.peg.825

10. Dihydroxyacetone phosphotransferase (DHAPT), EC 2.7.1.121
   glycerone + Phosphoenolpyruvate => Dihydroxyacetone phosphate + Pyruvate  (cytosol)
   Genes: 561177.4.peg.1685 or (561177.4.peg.783 and 561177.4.peg.784 and 561177.4.peg.785)

11. L-Lactate dehydrogenase, irreversible (L_LACD)
   2 Ferricytochrome c + L-lactate => 2 Ferrocytochrome C + 2 H+ + Pyruvate  (cytosol)
   Genes: (561177.4.peg.1631 and 561177.4.peg.1632) or 561177.4.peg.924

12. L-Lactate dehydrogenase (ubiquinone) (L_LACD2), EC 1.1.2.3
   L-lactate + Ubiquinone-8 => Pyruvate + Ubiquinol-8  (cytosol)
   Genes: (561177.4.peg.1631 and 561177.4.peg.1632) or 561177.4.peg.924

13. L-Lactate dehydrogenase (menaquinone) (L_LACD3), EC 1.1.2.3
   L-lactate + Menaquinone 8 => Menaquinol 8 + Pyruvate  (cytosol)
   Genes: (561177.4.peg.1631 and 561177.4.peg.1632) or 561177.4.peg.924

14. Malic Enzyme (NADP) (ME2), EC 1.1.1.40
   L-malate + NADP+ => CO2 + NADPH + Pyruvate  (cytosol)
   Genes: 561177.4.peg.1777

15. Hydroxyacylglutathione Hydrolase (GLYOX), EC 3.1.2.6
   H2O + (R)-S-lactoylglutathionate(1-) => Reduced glutathione + H+ + D-lactate  (cytosol)
   Genes: 561177.4.peg.1619

16. Lactoylglutathione Lyase (LGTHL), EC 4.4.1.5
   Reduced glutathione + methylglyoxal => (R)-S-lactoylglutathionate(1-)  (cytosol)
   Genes: 561177.4.peg.1963

Genes: 561177.4.peg.1647, 561177.4.peg.1896, 561177.4.peg.1897, 561177.4.peg.1898, 561177.4.peg.1899, 561177.4.peg.1476, 561177.4.peg.185, 561177.4.peg.1642, 561177.4.peg.851, 561177.4.peg.825, 561177.4.peg.1685, 561177.4.peg.783, 561177.4.peg.784, 561177.4.peg.785, 561177.4.peg.1619, 561177.4.peg.1963, 561177.4.peg.1631, 561177.4.peg.1632, 561177.4.peg.924, 561177.4.peg.1777, 561177.4.peg.867, 561177.4.peg.868, 561177.4.peg.880, 561177.4.peg.881, 561177.4.peg.1157, 561177.4.peg.557, 561177.4.peg.1849